The Consensus Genome-Scale Metabolic Model of Yeast (saranicolesousa/S4WC): Transport [erm, lp]
Organism: Saccharomyces cerevisiae S288C
78 reactions.

1. laurate transport, ER membrane-lipid particle (r_3681)
   laurate [endoplasmic reticulum membrane] ⇌ laurate [lipid particle]

2. myristate transport, ER membrane-lipid particle (r_3682)
   myristate [endoplasmic reticulum membrane] ⇌ myristate [lipid particle]

3. lignoceric acid transport, ER membrane-lipid particle (r_3683)
   lignoceric acid [endoplasmic reticulum membrane] ⇌ lignoceric acid [lipid particle]

4. cerotic acid transport, ER membrane-lipid particle (r_3684)
   cerotic acid [endoplasmic reticulum membrane] ⇌ cerotic acid [lipid particle]

5. TAG (1-16:0, 2-16:1, 3-16:0) transport, ER membrane-lipid particle (r_3685)
   triglyceride (1-16:0, 2-16:1, 3-16:0) [endoplasmic reticulum membrane] ⇌ triglyceride (1-16:0, 2-16:1, 3-16:0) [lipid particle]

6. TAG (1-16:0, 2-16:1, 3-16:1) transport, ER membrane-lipid particle (r_3686)
   triglyceride (1-16:0, 2-16:1, 3-16:1) [endoplasmic reticulum membrane] ⇌ triglyceride (1-16:0, 2-16:1, 3-16:1) [lipid particle]

7. TAG (1-16:0, 2-16:1, 3-18:0) transport, ER membrane-lipid particle (r_3687)
   triglyceride (1-16:0, 2-16:1, 3-18:0) [endoplasmic reticulum membrane] ⇌ triglyceride (1-16:0, 2-16:1, 3-18:0) [lipid particle]

8. TAG (1-16:0, 2-16:1, 3-18:1) transport, ER membrane-lipid particle (r_3688)
   triglyceride (1-16:0, 2-16:1, 3-18:1) [endoplasmic reticulum membrane] ⇌ triglyceride (1-16:0, 2-16:1, 3-18:1) [lipid particle]

9. TAG (1-16:1, 2-16:1, 3-16:0) transport, ER membrane-lipid particle (r_3689)
   triglyceride (1-16:1, 2-16:1, 3-16:0) [endoplasmic reticulum membrane] ⇌ triglyceride (1-16:1, 2-16:1, 3-16:0) [lipid particle]

10. TAG (1-16:1, 2-16:1, 3-16:1) transport, ER membrane-lipid particle (r_3690)
   triglyceride (1-16:1, 2-16:1, 3-16:1) [endoplasmic reticulum membrane] ⇌ triglyceride (1-16:1, 2-16:1, 3-16:1) [lipid particle]

11. TAG (1-16:1, 2-16:1, 3-18:0) transport, ER membrane-lipid particle (r_3691)
   triglyceride (1-16:1, 2-16:1, 3-18:0) [endoplasmic reticulum membrane] ⇌ triglyceride (1-16:1, 2-16:1, 3-18:0) [lipid particle]

12. TAG (1-16:1, 2-16:1, 3-18:1) transport, ER membrane-lipid particle (r_3692)
   triglyceride (1-16:1, 2-16:1, 3-18:1) [endoplasmic reticulum membrane] ⇌ triglyceride (1-16:1, 2-16:1, 3-18:1) [lipid particle]

13. TAG (1-18:0, 2-16:1, 3-16:0) transport, ER membrane-lipid particle (r_3693)
   triglyceride (1-18:0, 2-16:1, 3-16:0) [endoplasmic reticulum membrane] ⇌ triglyceride (1-18:0, 2-16:1, 3-16:0) [lipid particle]

14. TAG (1-18:0, 2-16:1, 3-16:1) transport, ER membrane-lipid particle (r_3694)
   triglyceride (1-18:0, 2-16:1, 3-16:1) [endoplasmic reticulum membrane] ⇌ triglyceride (1-18:0, 2-16:1, 3-16:1) [lipid particle]

15. TAG (1-18:0, 2-16:1, 3-18:0) transport, ER membrane-lipid particle (r_3695)
   triglyceride (1-18:0, 2-16:1, 3-18:0) [endoplasmic reticulum membrane] ⇌ triglyceride (1-18:0, 2-16:1, 3-18:0) [lipid particle]

16. TAG (1-18:0, 2-16:1, 3-18:1) transport, ER membrane-lipid particle (r_3696)
   triglyceride (1-18:0, 2-16:1, 3-18:1) [endoplasmic reticulum membrane] ⇌ triglyceride (1-18:0, 2-16:1, 3-18:1) [lipid particle]

17. TAG (1-18:1, 2-16:1, 3-16:0) transport, ER membrane-lipid particle (r_3697)
   triglyceride (1-18:1, 2-16:1, 3-16:0) [endoplasmic reticulum membrane] ⇌ triglyceride (1-18:1, 2-16:1, 3-16:0) [lipid particle]

18. TAG (1-18:1, 2-16:1, 3-16:1) transport, ER membrane-lipid particle (r_3698)
   triglyceride (1-18:1, 2-16:1, 3-16:1) [endoplasmic reticulum membrane] ⇌ triglyceride (1-18:1, 2-16:1, 3-16:1) [lipid particle]

19. TAG (1-18:1, 2-16:1, 3-18:0) transport, ER membrane-lipid particle (r_3699)
   triglyceride (1-18:1, 2-16:1, 3-18:0) [endoplasmic reticulum membrane] ⇌ triglyceride (1-18:1, 2-16:1, 3-18:0) [lipid particle]

20. TAG (1-18:1, 2-16:1, 3-18:1) transport, ER membrane-lipid particle (r_3700)
   triglyceride (1-18:1, 2-16:1, 3-18:1) [endoplasmic reticulum membrane] ⇌ triglyceride (1-18:1, 2-16:1, 3-18:1) [lipid particle]

21. TAG (1-16:0, 2-18:1, 3-16:0) transport, ER membrane-lipid particle (r_3701)
   triglyceride (1-16:0, 2-18:1, 3-16:0) [endoplasmic reticulum membrane] ⇌ triglyceride (1-16:0, 2-18:1, 3-16:0) [lipid particle]

22. TAG (1-16:0, 2-18:1, 3-16:1) transport, ER membrane-lipid particle (r_3702)
   triglyceride (1-16:0, 2-18:1, 3-16:1) [endoplasmic reticulum membrane] ⇌ triglyceride (1-16:0, 2-18:1, 3-16:1) [lipid particle]

23. TAG (1-16:0, 2-18:1, 3-18:0) transport, ER membrane-lipid particle (r_3703)
   triglyceride (1-16:0, 2-18:1, 3-18:0) [endoplasmic reticulum membrane] ⇌ triglyceride (1-16:0, 2-18:1, 3-18:0) [lipid particle]

24. TAG (1-16:0, 2-18:1, 3-18:1) transport, ER membrane-lipid particle (r_3704)
   triglyceride (1-16:0, 2-18:1, 3-18:1) [endoplasmic reticulum membrane] ⇌ triglyceride (1-16:0, 2-18:1, 3-18:1) [lipid particle]

25. TAG (1-16:1, 2-18:1, 3-16:0) transport, ER membrane-lipid particle (r_3705)
   triglyceride (1-16:1, 2-18:1, 3-16:0) [endoplasmic reticulum membrane] ⇌ triglyceride (1-16:1, 2-18:1, 3-16:0) [lipid particle]

26. TAG (1-16:1, 2-18:1, 3-16:1) transport, ER membrane-lipid particle (r_3706)
   triglyceride (1-16:1, 2-18:1, 3-16:1) [endoplasmic reticulum membrane] ⇌ triglyceride (1-16:1, 2-18:1, 3-16:1) [lipid particle]

27. TAG (1-16:1, 2-18:1, 3-18:0) transport, ER membrane-lipid particle (r_3707)
   triglyceride (1-16:1, 2-18:1, 3-18:0) [endoplasmic reticulum membrane] ⇌ triglyceride (1-16:1, 2-18:1, 3-18:0) [lipid particle]

28. TAG (1-16:1, 2-18:1, 3-18:1) transport, ER membrane-lipid particle (r_3708)
   triglyceride (1-16:1, 2-18:1, 3-18:1) [endoplasmic reticulum membrane] ⇌ triglyceride (1-16:1, 2-18:1, 3-18:1) [lipid particle]

29. TAG (1-18:0, 2-18:1, 3-16:0) transport, ER membrane-lipid particle (r_3709)
   triglyceride (1-18:0, 2-18:1, 3-16:0) [endoplasmic reticulum membrane] ⇌ triglyceride (1-18:0, 2-18:1, 3-16:0) [lipid particle]

30. TAG (1-18:0, 2-18:1, 3-16:1) transport, ER membrane-lipid particle (r_3710)
   triglyceride (1-18:0, 2-18:1, 3-16:1) [endoplasmic reticulum membrane] ⇌ triglyceride (1-18:0, 2-18:1, 3-16:1) [lipid particle]

31. TAG (1-18:0, 2-18:1, 3-18:0) transport, ER membrane-lipid particle (r_3711)
   triglyceride (1-18:0, 2-18:1, 3-18:0) [endoplasmic reticulum membrane] ⇌ triglyceride (1-18:0, 2-18:1, 3-18:0) [lipid particle]

32. TAG (1-18:0, 2-18:1, 3-18:1) transport, ER membrane-lipid particle (r_3712)
   triglyceride (1-18:0, 2-18:1, 3-18:1) [endoplasmic reticulum membrane] ⇌ triglyceride (1-18:0, 2-18:1, 3-18:1) [lipid particle]

33. TAG (1-18:1, 2-18:1, 3-16:0) transport, ER membrane-lipid particle (r_3713)
   triglyceride (1-18:1, 2-18:1, 3-16:0) [endoplasmic reticulum membrane] ⇌ triglyceride (1-18:1, 2-18:1, 3-16:0) [lipid particle]

34. TAG (1-18:1, 2-18:1, 3-16:1) transport, ER membrane-lipid particle (r_3714)
   triglyceride (1-18:1, 2-18:1, 3-16:1) [endoplasmic reticulum membrane] ⇌ triglyceride (1-18:1, 2-18:1, 3-16:1) [lipid particle]

35. TAG (1-18:1, 2-18:1, 3-18:0) transport, ER membrane-lipid particle (r_3715)
   triglyceride (1-18:1, 2-18:1, 3-18:0) [endoplasmic reticulum membrane] ⇌ triglyceride (1-18:1, 2-18:1, 3-18:0) [lipid particle]

36. TAG (1-18:1, 2-18:1, 3-18:1) transport, ER membrane-lipid particle (r_3716)
   triglyceride (1-18:1, 2-18:1, 3-18:1) [endoplasmic reticulum membrane] ⇌ triglyceride (1-18:1, 2-18:1, 3-18:1) [lipid particle]

37. episterol transport, ER membrane-lipid particle (r_3717)
   episterol [endoplasmic reticulum membrane] ⇌ episterol [lipid particle]

38. fecosterol transport, ER membrane-lipid particle (r_3718)
   fecosterol [endoplasmic reticulum membrane] ⇌ fecosterol [lipid particle]

39. lanosterol transport, ER membrane-lipid particle (r_3719)
   lanosterol [endoplasmic reticulum membrane] ⇌ lanosterol [lipid particle]

40. zymosterol transport, ER membrane-lipid particle (r_3720)
   zymosterol [endoplasmic reticulum membrane] ⇌ zymosterol [lipid particle]

41. ergosteryl palmitoleate transport, ER membrane-lipid particle (r_3721)
   ergosteryl palmitoleate [endoplasmic reticulum membrane] ⇌ ergosteryl palmitoleate [lipid particle]

42. ergosteryl oleate transport, ER membrane-lipid particle (r_3722)
   ergosteryl oleate [endoplasmic reticulum membrane] ⇌ ergosteryl oleate [lipid particle]

43. episteryl palmitoleate transport, ER membrane-lipid particle (r_3723)
   episteryl palmitoleate [endoplasmic reticulum membrane] ⇌ episteryl palmitoleate [lipid particle]

44. episteryl oleate transport, ER membrane-lipid particle (r_3724)
   episteryl oleate [endoplasmic reticulum membrane] ⇌ episteryl oleate [lipid particle]

45. fecosteryl palmitoleate transport, ER membrane-lipid particle (r_3725)
   fecosteryl palmitoleate [endoplasmic reticulum membrane] ⇌ fecosteryl palmitoleate [lipid particle]

46. fecosteryl oleate transport, ER membrane-lipid particle (r_3726)
   fecosteryl oleate [endoplasmic reticulum membrane] ⇌ fecosteryl oleate [lipid particle]

47. lanosteryl palmitoleate transport, ER membrane-lipid particle (r_3727)
   lanosteryl palmitoleate [endoplasmic reticulum membrane] ⇌ lanosteryl palmitoleate [lipid particle]

48. lanosteryl oleate transport, ER membrane-lipid particle (r_3728)
   lanosteryl oleate [endoplasmic reticulum membrane] ⇌ lanosteryl oleate [lipid particle]

49. zymosteryl palmitoleate transport, ER membrane-lipid particle (r_3729)
   zymosteryl palmitoleate [endoplasmic reticulum membrane] ⇌ zymosteryl palmitoleate [lipid particle]

50. zymosteryl oleate transport, ER membrane-lipid particle (r_3730)
   zymosteryl oleate [endoplasmic reticulum membrane] ⇌ zymosteryl oleate [lipid particle]

51. phosphatidylcholine (1-16:0, 2-16:1) transport, ER membrane-lipid particle (r_3731)
   phosphatidylcholine (1-16:0, 2-16:1) [endoplasmic reticulum membrane] ⇌ phosphatidylcholine (1-16:0, 2-16:1) [lipid particle]

52. phosphatidylcholine (1-16:1, 2-16:1) transport, ER membrane-lipid particle (r_3732)
   phosphatidylcholine (1-16:1, 2-16:1) [endoplasmic reticulum membrane] ⇌ phosphatidylcholine (1-16:1, 2-16:1) [lipid particle]

53. phosphatidylcholine (1-18:0, 2-16:1) transport, ER membrane-lipid particle (r_3733)
   phosphatidylcholine (1-18:0, 2-16:1) [endoplasmic reticulum membrane] ⇌ phosphatidylcholine (1-18:0, 2-16:1) [lipid particle]

54. phosphatidylcholine (1-18:1, 2-16:1) transport, ER membrane-lipid particle (r_3734)
   phosphatidylcholine (1-18:1, 2-16:1) [endoplasmic reticulum membrane] ⇌ phosphatidylcholine (1-18:1, 2-16:1) [lipid particle]

55. phosphatidylcholine (1-16:0, 2-18:1) transport, ER membrane-lipid particle (r_3735)
   phosphatidylcholine (1-16:0, 2-18:1) [endoplasmic reticulum membrane] ⇌ phosphatidylcholine (1-16:0, 2-18:1) [lipid particle]

56. phosphatidylcholine (1-16:1, 2-18:1) transport, ER membrane-lipid particle (r_3736)
   phosphatidylcholine (1-16:1, 2-18:1) [endoplasmic reticulum membrane] ⇌ phosphatidylcholine (1-16:1, 2-18:1) [lipid particle]

57. phosphatidylcholine (1-18:0, 2-18:1) transport, ER membrane-lipid particle (r_3737)
   phosphatidylcholine (1-18:0, 2-18:1) [endoplasmic reticulum membrane] ⇌ phosphatidylcholine (1-18:0, 2-18:1) [lipid particle]

58. phosphatidylcholine (1-18:1, 2-18:1) transport, ER membrane-lipid particle (r_3738)
   phosphatidylcholine (1-18:1, 2-18:1) [endoplasmic reticulum membrane] ⇌ phosphatidylcholine (1-18:1, 2-18:1) [lipid particle]

59. phosphatidylethanolamine (1-16:0, 2-16:1) transport, ER membrane-lipid particle (r_3739)
   phosphatidylethanolamine (1-16:0, 2-16:1) [endoplasmic reticulum membrane] ⇌ phosphatidylethanolamine (1-16:0, 2-16:1) [lipid particle]

60. phosphatidylethanolamine (1-16:1, 2-16:1) transport, ER membrane-lipid particle (r_3740)
   phosphatidylethanolamine (1-16:1, 2-16:1) [endoplasmic reticulum membrane] ⇌ phosphatidylethanolamine (1-16:1, 2-16:1) [lipid particle]

61. phosphatidylethanolamine (1-18:0, 2-16:1) transport, ER membrane-lipid particle (r_3741)
   phosphatidylethanolamine (1-18:0, 2-16:1) [endoplasmic reticulum membrane] ⇌ phosphatidylethanolamine (1-18:0, 2-16:1) [lipid particle]

62. phosphatidylethanolamine (1-18:1, 2-16:1) transport, ER membrane-lipid particle (r_3742)
   phosphatidylethanolamine (1-18:1, 2-16:1) [endoplasmic reticulum membrane] ⇌ phosphatidylethanolamine (1-18:1, 2-16:1) [lipid particle]

63. phosphatidylethanolamine (1-16:0, 2-18:1) transport, ER membrane-lipid particle (r_3743)
   phosphatidylethanolamine (1-16:0, 2-18:1) [endoplasmic reticulum membrane] ⇌ phosphatidylethanolamine (1-16:0, 2-18:1) [lipid particle]

64. phosphatidylethanolamine (1-16:1, 2-18:1) transport, ER membrane-lipid particle (r_3744)
   phosphatidylethanolamine (1-16:1, 2-18:1) [endoplasmic reticulum membrane] ⇌ phosphatidylethanolamine (1-16:1, 2-18:1) [lipid particle]

65. phosphatidylethanolamine (1-18:0, 2-18:1) transport, ER membrane-lipid particle (r_3745)
   phosphatidylethanolamine (1-18:0, 2-18:1) [endoplasmic reticulum membrane] ⇌ phosphatidylethanolamine (1-18:0, 2-18:1) [lipid particle]

66. phosphatidylethanolamine (1-18:1, 2-18:1) transport, ER membrane-lipid particle (r_3746)
   phosphatidylethanolamine (1-18:1, 2-18:1) [endoplasmic reticulum membrane] ⇌ phosphatidylethanolamine (1-18:1, 2-18:1) [lipid particle]

67. 1-acylglycerophosphocholine (16:0) transport, ER membrane-lipid particle (r_3747)
   1-acylglycerophosphocholine (16:0) [endoplasmic reticulum membrane] ⇌ 1-acylglycerophosphocholine (16:0) [lipid particle]

68. 1-acylglycerophosphocholine (16:1) transport, ER membrane-lipid particle (r_3748)
   1-acylglycerophosphocholine (16:1) [endoplasmic reticulum membrane] ⇌ 1-acylglycerophosphocholine (16:1) [lipid particle]

69. 1-acylglycerophosphocholine (18:0) transport, ER membrane-lipid particle (r_3749)
   1-acylglycerophosphocholine (18:0) [endoplasmic reticulum membrane] ⇌ 1-acylglycerophosphocholine (18:0) [lipid particle]

70. 1-acylglycerophosphocholine (18:1) transport, ER membrane-lipid particle (r_3750)
   1-acylglycerophosphocholine (18:1) [endoplasmic reticulum membrane] ⇌ 1-acylglycerophosphocholine (18:1) [lipid particle]

71. 1-acylglycerophosphoethanolamine (16:0) transport, ER membrane-lipid particle (r_3751)
   1-acylglycerophosphoethanolamine (16:0) [endoplasmic reticulum membrane] ⇌ 1-acylglycerophosphoethanolamine (16:0) [lipid particle]

72. 1-acylglycerophosphoethanolamine (16:1) transport, ER membrane-lipid particle (r_3752)
   1-acylglycerophosphoethanolamine (16:1) [endoplasmic reticulum membrane] ⇌ 1-acylglycerophosphoethanolamine (16:1) [lipid particle]

73. 1-acylglycerophosphoethanolamine (18:0) transport, ER membrane-lipid particle (r_3753)
   1-acylglycerophosphoethanolamine (18:0) [endoplasmic reticulum membrane] ⇌ 1-acylglycerophosphoethanolamine (18:0) [lipid particle]

74. 1-acylglycerophosphoethanolamine (18:1) transport, ER membrane-lipid particle (r_3754)
   1-acylglycerophosphoethanolamine (18:1) [endoplasmic reticulum membrane] ⇌ 1-acylglycerophosphoethanolamine (18:1) [lipid particle]

75. phosphatidate (1-16:0, 2-18:1) transport, lipid particle-ER membrane (r_3755)
   phosphatidate (1-16:0, 2-18:1) [lipid particle] ⇌ phosphatidate (1-16:0, 2-18:1) [endoplasmic reticulum membrane]

76. phosphatidate (1-16:1, 2-18:1) transport, lipid particle-ER membrane (r_3756)
   phosphatidate (1-16:1, 2-18:1) [lipid particle] ⇌ phosphatidate (1-16:1, 2-18:1) [endoplasmic reticulum membrane]

77. phosphatidate (1-18:0, 2-18:1) transport, lipid particle-ER membrane (r_3757)
   phosphatidate (1-18:0, 2-18:1) [lipid particle] ⇌ phosphatidate (1-18:0, 2-18:1) [endoplasmic reticulum membrane]

78. phosphatidate (1-18:1, 2-18:1) transport, lipid particle-ER membrane (r_3758)
   phosphatidate (1-18:1, 2-18:1) [lipid particle] ⇌ phosphatidate (1-18:1, 2-18:1) [endoplasmic reticulum membrane]